A KEGG organism pathway
Organism: Synechocystis sp. IPPAS B-1465 (Prokaryotes > Bacteria > Cyanobacteriota > Synechocystis)
The steps and any description are KEGG's general ones. This genome's genes are matched to them by orthology.

Reaction sequence 1:
(1) alpha-D-Glucose => alpha-D-Glucose 6-phosphate. ATP + alpha-D-Glucose <=> ADP + alpha-D-Glucose 6-phosphate (R01786, EC 2.7.1.2). Catalysed by glucokinase: glk (C7I86_13855); glucokinase: C7I86_10790.
(2) alpha-D-Glucose 6-phosphate <=> D-Fructose 6-phosphate (R13199, EC 5.3.1.9). Catalysed by glucose-6-phosphate isomerase: pgi (C7I86_08265).
(3) D-Fructose 6-phosphate => D-Fructose 1,6-bisphosphate. ATP + D-Fructose 6-phosphate <=> ADP + D-Fructose 1,6-bisphosphate (R00756, EC 2.7.1.11). Catalysed by ATP-dependent phosphofructokinase / diphosphate-dependent phosphofructokinase: C7I86_01400, C7I86_14665.
(4) D-Fructose 1,6-bisphosphate <=> Glycerone phosphate + D-Glyceraldehyde 3-phosphate (R01068, EC 4.1.2.13). Catalysed by fructose-bisphosphate aldolase, class I: C7I86_09525; fructose-bisphosphate aldolase, class II: fba (C7I86_11595).
(5) Glycerone phosphate <=> D-Glyceraldehyde 3-phosphate. D-Glyceraldehyde 3-phosphate <=> Glycerone phosphate (R01015, EC 5.3.1.1). Catalysed by triosephosphate isomerase (TIM): C7I86_11380.
(6) D-Glyceraldehyde 3-phosphate <=> 3-Phospho-D-glyceroyl phosphate. D-Glyceraldehyde 3-phosphate + Orthophosphate + NAD+ <=> 3-Phospho-D-glyceroyl phosphate + NADH + H+ (R01061, EC 1.2.1.12, 1.2.1.59). Catalysed by glyceraldehyde 3-phosphate dehydrogenase (phosphorylating): gap (C7I86_05365); glyceraldehyde-3-phosphate dehydrogenase (NAD(P)+) (phosphorylating): gap (C7I86_15305). Alternatively: D-Glyceraldehyde 3-phosphate + Orthophosphate + NADP+ <=> 3-Phospho-D-glyceroyl phosphate + NADPH + H+ (R01063, EC 1.2.1.59). Catalysed by glyceraldehyde-3-phosphate dehydrogenase (NAD(P)+) (phosphorylating): gap.
(7) 3-Phospho-D-glyceroyl phosphate <=> 3-Phospho-D-glycerate. ATP + 3-Phospho-D-glycerate <=> ADP + 3-Phospho-D-glyceroyl phosphate (R01512, EC 2.7.2.3). Catalysed by phosphoglycerate kinase: pgk (C7I86_10170).
(8) 3-Phospho-D-glycerate <=> 2-Phospho-D-glycerate. 2-Phospho-D-glycerate <=> 3-Phospho-D-glycerate (R01518, EC 5.4.2.12). Catalysed by 2,3-bisphosphoglycerate-independent phosphoglycerate mutase: C7I86_10645.
(9) 2-Phospho-D-glycerate <=> Phosphoenolpyruvate. 2-Phospho-D-glycerate <=> Phosphoenolpyruvate + H2O (R00658, EC 4.2.1.11). Catalysed by enolase 1/2/3: C7I86_15950.
(10) Phosphoenolpyruvate => Pyruvate. ATP + Pyruvate <=> ADP + Phosphoenolpyruvate (R00200, EC 2.7.1.40). Catalysed by pyruvate kinase: pyk (C7I86_05180), pyk (C7I86_13905).

Reaction sequence 2:
(1) Pyruvate + Thiamin diphosphate => 2-(alpha-Hydroxyethyl)thiamine diphosphate. Pyruvate + Thiamin diphosphate <=> 2-(alpha-Hydroxyethyl)thiamine diphosphate + CO2 (R00014, EC 1.2.4.1). Catalysed by pyruvate dehydrogenase E1 component subunit alpha: pdhA (C7I86_10545); pyruvate dehydrogenase E1 component subunit beta: C7I86_04480.
(2) 2-(alpha-Hydroxyethyl)thiamine diphosphate + Enzyme N6-(lipoyl)lysine <=> [Dihydrolipoyllysine-residue acetyltransferase] S-acetyldihydrolipoyllysine + Thiamin diphosphate (R03270, EC 1.2.4.1). Catalysed by pyruvate dehydrogenase E1 component subunit alpha: pdhA; pyruvate dehydrogenase E1 component subunit beta: C7I86_04480.
(3) [Dihydrolipoyllysine-residue acetyltransferase] S-acetyldihydrolipoyllysine <=> Acetyl-CoA + Enzyme N6-(dihydrolipoyl)lysine. Acetyl-CoA + Enzyme N6-(dihydrolipoyl)lysine <=> CoA + [Dihydrolipoyllysine-residue acetyltransferase] S-acetyldihydrolipoyllysine (R02569, EC 2.3.1.12). Catalysed by pyruvate dehydrogenase E2 component (dihydrolipoyllysine-residue acetyltransferase): C7I86_10660.
* Alternative to steps 1-3: Pyruvate => Acetyl-CoA. Pyruvate + CoA + NAD+ <=> Acetyl-CoA + CO2 + NADH + H+ (R00209, EC 1.2.1.104). Catalysed by pyruvate dehydrogenase E1 component subunit alpha: pdhA; pyruvate dehydrogenase E1 component subunit beta: C7I86_04480; dihydrolipoyl dehydrogenase: lpdA (C7I86_00925); pyruvate dehydrogenase E2 component (dihydrolipoyllysine-residue acetyltransferase): C7I86_10660. Alternatively: 2 Reduced ferredoxin + Acetyl-CoA + CO2 + 2 H+ <=> 2 Oxidized ferredoxin + Pyruvate + CoA (R01196, EC 1.2.7.1). Catalysed by pyruvate-ferredoxin/flavodoxin oxidoreductase: nifJ (C7I86_14685). Alternatively: Pyruvate + CoA + Oxidized flavodoxin <=> Acetyl-CoA + CO2 + Reduced flavodoxin (R10866, EC 1.2.8.1). Catalysed by pyruvate-ferredoxin/flavodoxin oxidoreductase: nifJ.
(4) Enzyme N6-(dihydrolipoyl)lysine <=> Enzyme N6-(lipoyl)lysine. Enzyme N6-(dihydrolipoyl)lysine + NAD+ <=> Enzyme N6-(lipoyl)lysine + NADH + H+ (R07618, EC 1.8.1.4). Catalysed by dihydrolipoyl dehydrogenase: lpdA.

Further reactions:
* D-Fructose 1,6-bisphosphate => D-Fructose 6-phosphate. D-Fructose 1,6-bisphosphate + H2O <=> D-Fructose 6-phosphate + Orthophosphate (R00762, EC 3.1.3.11). Catalysed by fructose-1,6-bisphosphatase I: C7I86_09600; fructose-1,6-bisphosphatase II / sedoheptulose-1,7-bisphosphatase: glpX (C7I86_07315).
* beta-D-Glucose => beta-D-Glucose 6-phosphate. ATP + beta-D-Glucose <=> ADP + beta-D-Glucose 6-phosphate (R01600, EC 2.7.1.2). Catalysed by glucokinase: glk; glucokinase: C7I86_10790.
* alpha-D-Glucose 6-phosphate <=> beta-D-Glucose 6-phosphate (R02739, EC 5.3.1.9). Catalysed by glucose-6-phosphate isomerase: pgi.
* alpha-D-Glucose 6-phosphate <=> beta-D-Fructose 6-phosphate (R02740, EC 5.3.1.9). Catalysed by glucose-6-phosphate isomerase: pgi.
* D-Fructose 6-phosphate <=> D-Fructose 1,6-bisphosphate. Diphosphate + D-Fructose 6-phosphate <=> Orthophosphate + D-Fructose 1,6-bisphosphate (R00764, EC 2.7.1.90). Catalysed by ATP-dependent phosphofructokinase / diphosphate-dependent phosphofructokinase: C7I86_01400, C7I86_14665.
* Pyruvate <=> Phosphoenolpyruvate. ATP + Pyruvate + H2O <=> AMP + Phosphoenolpyruvate + Orthophosphate (R00199, EC 2.7.9.2). Catalysed by pyruvate, water dikinase: C7I86_14150.
* Acetate => Acetyl-CoA. ATP + Acetate + CoA <=> AMP + Diphosphate + Acetyl-CoA (R00235, EC 6.2.1.1). Catalysed by acetyl-CoA synthetase: acs (C7I86_13275).
* Acetaldehyde <=> Acetate. Acetaldehyde + NAD+ + H2O <=> Acetate + NADH + H+ (R00710, EC 1.2.1.3). Catalysed by aldehyde dehydrogenase (NAD+): C7I86_13615.
* Ethanol <=> Acetaldehyde. Ethanol + NADP+ <=> Acetaldehyde + NADPH + H+ (R00746, EC 1.1.1.2). Catalysed by alcohol dehydrogenase (NADP+): C7I86_09520; alcohol/geraniol dehydrogenase (NADP+): C7I86_16455.
* Ethanol <=> Acetaldehyde. Ethanol + NAD+ <=> Acetaldehyde + NADH + H+ (R00754, EC 1.1.1.1). Catalysed by S-(hydroxymethyl)glutathione dehydrogenase / alcohol dehydrogenase: C7I86_03045.
* D-Glucose 1-phosphate <=> alpha-D-Glucose 6-phosphate (R00959, EC 5.4.2.2). Catalysed by phosphoglucomutase: C7I86_16015.

The pathway described above: Glycolysis / Gluconeogenesis - Synechocystis sp. IPPAS B-1465
KEGG pathway syo00010
Class: Metabolism > Carbohydrate metabolism

Modules complete in this genome:
* Glycolysis, core module involving three-carbon compounds (M00002)
* Glycolysis (Embden-Meyerhof pathway), glucose => pyruvate (M00001)
* Pyruvate oxidation, pyruvate => acetyl-CoA (M00307)
